Metabolism of xenobiotics by cytochrome P450 in Neisseria meningitidis M7124
Subsystem of 1095685.4 (emmamglass/PATHGENN), a genome-scale metabolic model of Neisseria meningitidis M7124. It holds 20 reactions and 6 genes.
The model file names no subsystems; reactions are grouped by the subsystem or pathway that their identifiers have in BiGG, VMH, KEGG or MetaCyc, so a group may be only a fragment of its pathway.
Identifiers like halr:EFA46_010005 are KEGG genes, often of other species, which seem to stand in for this genome's matching genes.

1. Trichloroethanol:NAD+ oxidoreductase, EC 1.1.1.1
   Chloral hydrate + NADH + H+ ⇌ Trichloroethanol + H2O + NAD  (cytosol)
   Genes: halr:EFA46_010005 or nme:NMB1304 or std:SPPN_10495 or nmc:NMC0486

2. glutathione-S-transferase, EC 2.5.1.18
   2,3-Epoxyaflatoxin B1 + GSH ⇌ Aflatoxin B1exo-8,9-epoxide-GSH  (cytosol)
   Genes: lss:NCTC12082_02216 or calo:Cal7507_4477

3. 1,1-Dichloroethylene-Epoxide:Glutathione S-(Chloroepoxyethyl)Transferase [2-(S-Glutathionyl)Acetyl-Chloride-Forming], EC 2.5.1.18
   2,2-Dichlorooxirane + GSH ⇌ 2-(S-Glutathionyl)acetyl chloride + Cl- + H+  (cytosol)
   Genes: lss:NCTC12082_02216 or calo:Cal7507_4477

4. Trichloroethene:Glutathione S-(1,2-Dichlorovinyl)Transferase, EC 2.5.1.18
   TCE + GSH ⇌ DCVG + H+ + Cl-  (cytosol)
   Genes: lss:NCTC12082_02216 or calo:Cal7507_4477

5. 2-(S-Glutathionyl)Acetyl-Chloride:Glutathione 2-(S-Glutathionyl)Acetyltransferase, EC 2.5.1.18
   GSH + 2-(S-Glutathionyl)acetyl chloride ⇌ 2-(S-Glutathionyl)acetyl glutathione + H+ + Cl-  (cytosol)
   Genes: lss:NCTC12082_02216 or calo:Cal7507_4477

6. Chloroacetyl-Chloride:Glutathione S-Chloroacetyltransferase, EC 2.5.1.18
   Chloroacetyl chloride + GSH ⇌ S-(2-Chloroacetyl)glutathione + H+ + Cl-  (cytosol)
   Genes: lss:NCTC12082_02216 or calo:Cal7507_4477

7. 1-Nitro-5-Hydroxy-6-Glutathionyl-5,6-Dihydronaphthalene Glutathione-Lyase (Epoxide-Forming), EC 2.5.1.18
   1-Nitronaphthalene-5,6-oxide + GSH ⇌ 1-Nitro-5-hydroxy-6-glutathionyl-5,6-dihydronaphthalene  (cytosol)
   Genes: lss:NCTC12082_02216 or calo:Cal7507_4477

8. 1-Nitro-7-Hydroxy-8-Glutathionyl-7,8-Dihydronaphthalene Glutathione-Lyase (Epoxide-Forming), EC 2.5.1.18
   1-Nitronaphthalene-7,8-oxide + GSH ⇌ 1-Nitro-7-hydroxy-8-glutathionyl-7,8-dihydronaphthalene  (cytosol)
   Genes: lss:NCTC12082_02216 or calo:Cal7507_4477

9. 2,3-Dihydro-2-S-Glutathionyl-3-Hydroxy Bromobenzene Glutathione-Lyase (Epoxide-Forming), EC 2.5.1.18
   Bromobenzene-2,3-oxide + GSH ⇌ 2,3-Dihydro-2-S-glutathionyl-3-hydroxy bromobenzene  (cytosol)
   Genes: lss:NCTC12082_02216 or calo:Cal7507_4477

10. 7,8-dihydro-7-hydroxy-8-S-glutathionyl-benzo[a]pyrene hydrolase, EC 2.5.1.18
   Benzo[a]pyrene-cis-7,8-dihydrodiol + GSH ⇌ 7,8-Dihydro-7-hydroxy-8-S-glutathionyl-benzo[a]pyrene + H2O  (cytosol)
   Genes: lss:NCTC12082_02216 or calo:Cal7507_4477

11. (1S)-Hydroxy-(2S)-Glutathionyl-1,2-Dihydronaphthalene Glutathione-Lyase (Epoxide-Forming), EC 2.5.1.18
   (1S,2R)-Naphthalene epoxide + GSH ⇌ (1S)-Hydroxy-(2S)-glutathionyl-1,2-dihydronaphthalene  (cytosol)
   Genes: lss:NCTC12082_02216 or calo:Cal7507_4477

12. S-(2,2-Dichloro-1-Hydroxy)Ethyl-Glutathione 2,2-Dichloroacetaldehyde-Lyase (Glutathione-Forming), EC 2.5.1.18
   2,2-Dichloroacetaldehyde + GSH ⇌ S-(2,2-Dichloro-1-hydroxy)ethyl glutathione  (cytosol)
   Genes: lss:NCTC12082_02216 or calo:Cal7507_4477

13. 4,5-Dihydro-4-Hydroxy-5-S-Glutathionyl-Benzo[A]Pyrene Glutathione-Lyase (Epoxide-Forming), EC 2.5.1.18
   Benzo[a]pyrene-4,5-oxide + GSH ⇌ 4,5-Dihydro-4-hydroxy-5-S-glutathionyl-benzo[a]pyrene  (cytosol)
   Genes: lss:NCTC12082_02216 or calo:Cal7507_4477

14. 2-Bromoacetaldehyde:Glutathione S-(Formylmethyl)Transferase, EC 2.5.1.18
   2-Bromoacetaldehyde + GSH ⇌ HBr + S-(Formylmethyl)glutathione + H+  (cytosol)
   Genes: lss:NCTC12082_02216 or calo:Cal7507_4477

15. 1,2-Dibromoethane:Glutathione Ethylenetransferase, EC 2.5.1.18
   1,2-Dibromoethane + GSH ⇌ Glutathione episulfonium ion + H+ + 2 HBr  (cytosol)
   Genes: lss:NCTC12082_02216 or calo:Cal7507_4477

16. (1R)-Glutathionyl-(2R)-Hydroxy-1,2-Dihydronaphthalene Glutathione-Lyase (Epoxide-Forming), EC 2.5.1.18
   GSH + (1S,2R)-Naphthalene epoxide ⇌ (1R)-Glutathionyl-(2R)-hydroxy-1,2-dihydronaphthalene  (cytosol)
   Genes: lss:NCTC12082_02216 or calo:Cal7507_4477

17. 3,4-Dihydro-3-Hydroxy-4-S-Glutathionyl Bromobenzene Glutathione-Lyase (Epoxide-Forming), EC 2.5.1.18
   Bromobenzene-3,4-oxide + GSH ⇌ 3,4-Dihydro-3-hydroxy-4-S-glutathionyl bromobenzene  (cytosol)
   Genes: lss:NCTC12082_02216 or calo:Cal7507_4477

18. 1-Nitro-5-Glutathionyl-6-Hydroxy-5,6-Dihydronaphthalene Glutathione-Lyase (Epoxide-Forming), EC 2.5.1.18
   GSH + 1-Nitronaphthalene-5,6-oxide ⇌ 1-Nitro-5-glutathionyl-6-hydroxy-5,6-dihydronaphthalene  (cytosol)
   Genes: lss:NCTC12082_02216 or calo:Cal7507_4477

19. (1R)-Hydroxy-(2R)-Glutathionyl-1,2-Dihydronaphthalene Glutathione-Lyase (Epoxide-Forming), EC 2.5.1.18
   (1R,2S)-Naphthalene epoxide + GSH ⇌ (1R)-Hydroxy-(2R)-glutathionyl-1,2-dihydronaphthalene  (cytosol)
   Genes: lss:NCTC12082_02216 or calo:Cal7507_4477

20. 1-Nitro-7-Glutathionyl-8-Hydroxy-7,8-Dihydronaphthalene Glutathione-Lyase (Epoxide-Forming), EC 2.5.1.18
   GSH + 1-Nitronaphthalene-7,8-oxide ⇌ 1-Nitro-7-glutathionyl-8-hydroxy-7,8-dihydronaphthalene  (cytosol)
   Genes: lss:NCTC12082_02216 or calo:Cal7507_4477

Genes: halr:EFA46_010005, nme:NMB1304, std:SPPN_10495, nmc:NMC0486, lss:NCTC12082_02216, calo:Cal7507_4477